workspaceTestingODEs20thAug (franciscozorrilla/Chalmers-iGEM2018): ROS detoxification
Organism: an organism or community that the file does not name
8 reactions.

reaction | equation | compartment | EC | gene rule | PMID
HMR_3984 | 2 H2O2 <=> 2 H2O + O2 | peroxisome | 1.11.1.6 | - | -
HMR_8409 | 2 H+ + 2 O2- <=> H2O2 + O2 | extracellular | 1.15.1.1 | - | -
HMR_8410 | 2 H+ + 2 O2- <=> H2O2 + O2 | mitochondria | 1.15.1.1 | - | -
HMR_8413 | 2 H+ + 2 O2- <=> H2O2 + O2 | nucleus | 1.15.1.1 | - | -
HMR_7701 | H+ + NADPH + O2 <=> H2O2 + NADP+ | cytosol | 1.6.3.1, 1.11.1.- | - | -
HMR_9838 | NADPH + O2 <=> H+ + NADP+ + O2- | cytosol | 1.6.3.- | - | -
HMR_3960 | 2 H+ + 2 O2- <=> H2O2 + O2 | cytosol | 1.15.1.1 | - | -
HMR_4271 | H+ [cytosol] + NADH [mitochondria] + NADP+ [mitochondria] <=> H+ [mitochondria] + NAD+ [mitochondria] + NADPH [mitochondria] | several | 1.6.1.1, 1.6.1.2 | - | -